filtered-Reactions.tbl (DriesClose/Validation-PaRMMoSaHN): L-aspartate degradation II (aerobic)
Organism: an organism or community that the file does not name
4 reactions and 3 genes.

1. L-Glutamate:ammonia ligase (ADP-forming), EC 6.3.1.2
   NH3 + ATP + L-Glutamate → H+ + ADP + Phosphate + L-Glutamine  (cytosol)
   Genes: OCPOBL_16920 or OCPOBL_18755

2. L-Aspartate ammonia-lyase, EC 4.3.1.1
   L-Aspartate → NH3 + Fumarate  (cytosol)
   Genes: OCPOBL_10285

3. glutamine synthetase, putative, EC 6.3.1.2
   NH3 + ATP + Undecaprenyl-diphospho-N-acetylmuramoyl-(N-acetylglucosamine)-L-alanyl-D-glutamyl-L-lysyl-D-alanyl-D-alanine → H+ + ADP + Phosphate + Undecaprenyl-diphospho-N-acetylmuramoyl-(N-acetylglucosamine)-L-alanyl-D-glutaminyl-L-lysyl-D-alanyl-D-alanine  (cytosol)
   Genes: OCPOBL_16920 or OCPOBL_18755

4. glutamine synthetase, putative, EC 6.3.1.2
   NH3 + ATP + Undecaprenyl-diphospho-N-acetylmuramoyl--N-acetylglucosamine-L-ala-D-glu-meso-2-6-diaminopimeloyl-D-ala-D-ala → H+ + ADP + Phosphate + Undecaprenyl-diphospho-N-acetylmuramoyl-(N-acetylglucosamine)-L-alanyl-D-glutaminyl-meso-2,6-diaminopimeloyl-D-alanyl-D-alanine  (cytosol)
   Genes: OCPOBL_16920 or OCPOBL_18755

Genes: OCPOBL_16920, OCPOBL_18755, OCPOBL_10285